AGORA2 Escherichia coli O127 H27 str C43 90: Glutamate metabolism
Organism: Escherichia coli O127 H27 str C43 90
10 reactions and 17 genes.

1. glutamate racemase, EC 5.1.1.3
   D-Glutamate <-> L-glutamate  (cytosol)
   Genes: 1090929.3.4144.peg

2. 4-aminobutyrate transaminase, EC 2.6.1.19
   4-Aminobutanoate + 2-Oxoglutarate <-> L-glutamate + Succinic semialdehyde  (cytosol)
   Genes: C4390_RS19625 or C4390_RS10910

3. L-Alanine Transaminase, EC 2.6.1.2
   2-Oxoglutarate + L-alanine <-> L-glutamate + Pyruvate  (cytosol)
   Genes: 1090929.3.2361.peg

4. Glutamine Synthetase, EC 6.3.1.2
   ATP + L-glutamate + Ammonium -> ADP + L-glutamine + H+ + phosphate  (cytosol)
   Genes: 1090929.3.4036_18.peg

5. glutaminase, EC 1.4.1.13, 1.4.7.1, 3.5.1.2, 3.5.1.38, 4.3.3.6, 6.3.4.2, 6.3.5.2, 6.3.5.4, 6.3.5.5
   L-glutamine + H2O -> L-glutamate + Ammonium  (cytosol)
   Genes: 1090929.3.1535.peg or 1090929.3.527.peg

6. Glutamate Decarboxylase, EC 4.1.1.15
   L-glutamate + H+ -> 4-Aminobutanoate + CO2  (cytosol)
   Genes: C4390_RS06635 or C4390_RS16570 or C4390_RS06630 or C4390_RS0124110

7. L-Glutamate:NADP+ oxidoreductase (transaminating), EC 1.4.1.13
   2 L-glutamate + NADP+ <-> 2-Oxoglutarate + L-glutamine + H+ + NADPH  (cytosol)
   Genes: C4390_RS07920 and (C4390_RS07915 or C4390_RS10980)

8. glutamate synthase (NADH2), EC 1.4.1.13
   2-Oxoglutarate + L-glutamine + H+ + NADH -> 2 L-glutamate + NAD+  (cytosol)
   Genes: 1090929.3.3378_1.peg or 1090929.3.3379_2.peg

9. 1-pyrroline-5-carboxylate dehydrogenase, EC 1.5.1.12
   1-Pyrroline-5-carboxylate + 2 H2O + NAD+ -> L-glutamate + H+ + NADH  (cytosol)
   Genes: C4390_RS18510

10. 1-pyrroline-5-carboxylate dehydrogenase, EC 1.5.1.12
   L-Glutamate 5-semialdehyde + H2O + NAD+ -> L-glutamate + 2 H+ + NADH  (cytosol)
   Genes: C4390_RS18510

Genes: C4390_RS19625, C4390_RS10910, 1090929.3.2361.peg, 1090929.3.4036_18.peg, C4390_RS06635, C4390_RS16570, C4390_RS06630, C4390_RS0124110, 1090929.3.1535.peg, 1090929.3.527.peg, C4390_RS07920, C4390_RS07915, C4390_RS10980, 1090929.3.4144.peg, 1090929.3.3378_1.peg, 1090929.3.3379_2.peg, C4390_RS18510